Transport, extracellular in Escherichia coli str. K-12 substr. MG1655
Subsystem of wasV1nowV2 (SystemsBioinformatics/cbmpy), a genome-scale metabolic model of Escherichia coli str. K-12 substr. MG1655. It holds 81 reactions and 61 genes.
The model file names no subsystems; reactions are grouped by the subsystem or pathway that their identifiers have in BiGG, VMH, KEGG or MetaCyc, so a group may be only a fragment of its pathway.

1. glycerol transport via channel (GLYCt)
   Glycerol [cytosol] <-> Glycerol [extraorganism]
   Genes: glpF

2. Fructose transport via PEP:Pyr PTS (f6p generating) (FRUpts2)
   D-Fructose [extraorganism] + Phosphoenolpyruvate [cytosol] -> D-Fructose 6-phosphate [cytosol] + Pyruvate [cytosol]
   Genes: ptsH and ptsI and manY and manZ and manX

3. pyruvate reversible transport via proton symport (PYRt2r)
   H+ [extraorganism] + Pyruvate [extraorganism] <-> H+ [cytosol] + Pyruvate [cytosol]
   Genes: unknown gene

4. L-proline reversible transport via proton symport (PROt2r)
   H+ [extraorganism] + L-Proline [extraorganism] <-> H+ [cytosol] + L-Proline [cytosol]
   Genes: proP

5. Mannose-6-phosphate transport via phosphate antiport (MAN6Pt6_2)
   D-Mannose 6-phosphate [extraorganism] + 2 Phosphate [cytosol] -> D-Mannose 6-phosphate [cytosol] + 2 Phosphate [extraorganism]
   Genes: uhpT

6. ammonia reversible transport (NH4t)
   Ammonium [extraorganism] <-> Ammonium [cytosol]
   Genes: amtB

7. potassium reversible transport  via proton symport (Kt2r)
   H+ [extraorganism] + potassium [extraorganism] <-> H+ [cytosol] + potassium [cytosol]
   Genes: trkG or trkH

8. guanosine transport in via proton symport (GSNt2)
   Guanosine [extraorganism] + H+ [extraorganism] -> Guanosine [cytosol] + H+ [cytosol]
   Genes: nupG

9. Guanine transport (GUAt)
   Guanine [extraorganism] <-> Guanine [cytosol]
   Genes: unknown gene

10. L-lysine reversible transport via proton symport (LYSt2r)
   H+ [extraorganism] + L-Lysine [extraorganism] <-> H+ [cytosol] + L-Lysine [cytosol]
   Genes: lysP

11. deoxyuridine transport in via proton symport (DURIt2)
   Deoxyuridine [extraorganism] + H+ [extraorganism] -> Deoxyuridine [cytosol] + H+ [cytosol]
   Genes: nupG or nupC

12. Cob(1)alamin transport via ABC system (CBL1abc), EC 3.6.3.33
   ATP [cytosol] + Cob(I)alamin [extraorganism] + H2O [cytosol] -> ADP [cytosol] + Cob(I)alamin [cytosol] + H+ [cytosol] + Phosphate [cytosol]
   Genes: btuD and btuF and btuB and btuC

13. Indole transport via proton symport, reversible (INDOLEt2r)
   H+ [extraorganism] + Indole [extraorganism] <-> H+ [cytosol] + Indole [cytosol]
   Genes: mtr

14. Glyceraldehyde facilitated diffusion (GLYALDt)
   D-Glyceraldehyde [extraorganism] <-> D-Glyceraldehyde [cytosol]
   Genes: glpF

15. Na+/Proline-L symporter (PROt4)
   Sodium [extraorganism] + L-Proline [extraorganism] -> Sodium [cytosol] + L-Proline [cytosol]
   Genes: putP

16. cytidine transport in via proton symport, reversible (CYTDt2r)
   Cytidine [extraorganism] + H+ [extraorganism] <-> Cytidine [cytosol] + H+ [cytosol]
   Genes: xapB

17. M-diaminopimelic acid ABC transport (DAPabc)
   meso-2,6-Diaminoheptanedioate [extraorganism] + ATP [cytosol] + H2O [cytosol] -> meso-2,6-Diaminoheptanedioate [cytosol] + ADP [cytosol] + H+ [cytosol] + Phosphate [cytosol]
   Genes: unknown gene

18. L-aspartate transport in via proton symport (ASPt2)
   L-Aspartate [extraorganism] + H+ [extraorganism] -> L-Aspartate [cytosol] + H+ [cytosol]
   Genes: gltP

19. thymidine transport in via proton symport, reversible (THMDt2r)
   H+ [extraorganism] + Thymidine [extraorganism] <-> H+ [cytosol] + Thymidine [cytosol]
   Genes: xapB

20. _2-oxoglutarate reversible transport via symport (AKGt2r)
   2-Oxoglutarate [extraorganism] + H+ [extraorganism] <-> 2-Oxoglutarate [cytosol] + H+ [cytosol]
   Genes: kgtP

21. NMN permease (NMNP)
   NMN [extraorganism] -> NMN [cytosol]
   Genes: pnuC

22. deoxyguanosine transport in via proton symport (DGSNt2)
   Deoxyguanosine [extraorganism] + H+ [extraorganism] -> Deoxyguanosine [cytosol] + H+ [cytosol]
   Genes: nupG

23. H2O transport via diffusion (H2Ot)
   H2O [extraorganism] <-> H2O [cytosol]
   Genes: unknown gene

24. formate transport via diffusion (FORt)
   Formate [extraorganism] <-> Formate [cytosol]
   Genes: focB or focA

25. Urea transport via facilitate diffusion (UREAt)
   Urea [extraorganism] <-> Urea [cytosol]
   Genes: glpF

26. Lactose transport via proton symport (LCTSt)
   H+ [extraorganism] + Lactose [extraorganism] <-> H+ [cytosol] + Lactose [cytosol]
   Genes: lacY

27. Butyrate transport via proton symport, reversible (BUTt2r)
   Butyrate (n-C4:0) [extraorganism] + H+ [extraorganism] <-> Butyrate (n-C4:0) [cytosol] + H+ [cytosol]
   Genes: atoE

28. guanine transport in via proton symport (GUAt2)
   Guanine [extraorganism] + H+ [extraorganism] -> Guanine [cytosol] + H+ [cytosol]
   Genes: xanP

29. _4-aminobutyrate transport in via proton symport (ABUTt2)
   4-Aminobutanoate [extraorganism] + H+ [extraorganism] -> 4-Aminobutanoate [cytosol] + H+ [cytosol]
   Genes: gabP

30. choline transport via proton symport, reversible (CHLt2r)
   Choline [extraorganism] + H+ [extraorganism] <-> Choline [cytosol] + H+ [cytosol]
   Genes: betT or yeaV

31. Hypoxanthine transport (HYXNt)
   Hypoxanthine [extraorganism] <-> Hypoxanthine [cytosol]
   Genes: unknown gene

32. uracil transport in via proton symport, reversible (URAt2r)
   H+ [extraorganism] + Uracil [extraorganism] <-> H+ [cytosol] + Uracil [cytosol]
   Genes: rutG

33. Carnitine/butyrobetaine antiporter (CRNt7)
   L-Carnitine [extraorganism] + gamma-butyrobetaine [cytosol] -> L-Carnitine [cytosol] + gamma-butyrobetaine [extraorganism]
   Genes: caiT

34. adenine transport via proton symport (reversible) (ADEt2r)
   Adenine [extraorganism] + H+ [extraorganism] <-> Adenine [cytosol] + H+ [cytosol]
   Genes: xanP

35. D-serine transport via proton symport (DSERt2r)
   H+ [extraorganism] + D-Serine [extraorganism] <-> H+ [cytosol] + D-Serine [cytosol]
   Genes: cycA

36. D-glucose transport in via proton symport (GLCt2)
   D-Glucose [extraorganism] + H+ [extraorganism] -> D-Glucose [cytosol] + H+ [cytosol]
   Genes: galP

37. glycolate transport via proton symport, reversible (GLYCLTt2r)
   Glycolate [extraorganism] + H+ [extraorganism] <-> Glycolate [cytosol] + H+ [cytosol]
   Genes: glcA or lldP

38. L-serine via sodium symport (SERt4)
   Sodium [extraorganism] + L-Serine [extraorganism] -> Sodium [cytosol] + L-Serine [cytosol]
   Genes: sstT

39. L-asparate transport via proton symport (3 H) (ASPt2_3)
   L-Aspartate [extraorganism] + 3 H+ [extraorganism] -> L-Aspartate [cytosol] + 3 H+ [cytosol]
   Genes: dcuB or dcuA

40. Aspartate transport via proton symport (2 H) (ASPt2_2)
   L-Aspartate [extraorganism] + 2 H+ [extraorganism] -> L-Aspartate [cytosol] + 2 H+ [cytosol]
   Genes: dctA

41. L-alanine reversible transport via proton symport (ALAt2r)
   L-Alanine [extraorganism] + H+ [extraorganism] <-> L-Alanine [cytosol] + H+ [cytosol]
   Genes: yaaJ or cycA

42. putrescine/ornithine antiporter (PTRCORNt7)
   Ornithine [cytosol] + Putrescine [extraorganism] <-> Ornithine [extraorganism] + Putrescine [cytosol]
   Genes: potE

43. putrescine transport in via proton symport, reversible (PTRCt2r)
   H+ [extraorganism] + Putrescine [extraorganism] <-> H+ [cytosol] + Putrescine [cytosol]
   Genes: potE

44. maltopentaose transport via ABC system (MALTPTabc)
   ATP [cytosol] + H2O [cytosol] + Maltopentaose [extraorganism] -> ADP [cytosol] + H+ [cytosol] + Maltopentaose [cytosol] + Phosphate [cytosol]
   Genes: malK and malG and malF and lamB and malE

45. maltotetraose transport via ABC system (MALTTTRabc), EC 3.6.3
   ATP [cytosol] + H2O [cytosol] + Maltotetraose [extraorganism] -> ADP [cytosol] + H+ [cytosol] + Maltotetraose [cytosol] + Phosphate [cytosol]
   Genes: malK and malG and malF and lamB and malE

46. L-threonine  via sodium symport (THRt4)
   Sodium [extraorganism] + L-Threonine [extraorganism] -> Sodium [cytosol] + L-Threonine [cytosol]
   Genes: sstT

47. NMN transport via NMN glycohydrolase (NMNt7), EC 3.2.2.14
   H2O [cytosol] + NMN [extraorganism] -> H+ [cytosol] + Nicotinamide [cytosol] + alpha-D-Ribose 5-phosphate [cytosol]
   Genes: unknown gene

48. uridine transport in via proton symport, reversible (URIt2r)
   H+ [extraorganism] + Uridine [extraorganism] <-> H+ [cytosol] + Uridine [cytosol]
   Genes: xapB

49. ethanol reversible transport via proton symport (ETOHt2r)
   Ethanol [extraorganism] + H+ [extraorganism] <-> Ethanol [cytosol] + H+ [cytosol]
   Genes: unknown gene

50. glycine reversible transport via proton symport (GLYt2r)
   Glycine [extraorganism] + H+ [extraorganism] <-> Glycine [cytosol] + H+ [cytosol]
   Genes: yeaV or cycA or yaaJ

51. Fumarate transport via proton symport (3 H) (FUMt2_3)
   Fumarate [extraorganism] + 3 H+ [extraorganism] -> Fumarate [cytosol] + 3 H+ [cytosol]
   Genes: dcuB or dcuC or dcuA

52. Fumarate transport via proton symport (2 H) (FUMt2_2)
   Fumarate [extraorganism] + 2 H+ [extraorganism] -> Fumarate [cytosol] + 2 H+ [cytosol]
   Genes: dctA

53. Xanthosine transport via proton symport (XTSNt2r)
   H+ [extraorganism] + Xanthosine [extraorganism] <-> H+ [cytosol] + Xanthosine [cytosol]
   Genes: xapB

54. sodium proton antiporter (H:NA is 1:1) (NAt3_1)
   H+ [extraorganism] + Sodium [cytosol] <-> H+ [cytosol] + Sodium [extraorganism]
   Genes: chaA

55. deoxyadenosine transport in via proton symport (DADNt2)
   Deoxyadenosine [extraorganism] + H+ [extraorganism] -> Deoxyadenosine [cytosol] + H+ [cytosol]
   Genes: nupG or nupC

56. Malate transport via proton symport (3 H) (MALt2_3)
   3 H+ [extraorganism] + L-Malate [extraorganism] -> 3 H+ [cytosol] + L-Malate [cytosol]
   Genes: dcuB or dcuA

57. Malate transport via proton symport (2 H) (MALt2_2)
   2 H+ [extraorganism] + L-Malate [extraorganism] -> 2 H+ [cytosol] + L-Malate [cytosol]
   Genes: dctA

58. sodium proton antiporter (H:NA is 1.5) (NAt3_15)
   3 H+ [extraorganism] + 2 Sodium [cytosol] -> 3 H+ [cytosol] + 2 Sodium [extraorganism]
   Genes: nhaB

59. acetate reversible transport via proton symport (ACt2r)
   Acetate [extraorganism] + H+ [extraorganism] <-> Acetate [cytosol] + H+ [cytosol]
   Genes: unknown gene

60. deoxyinosine transport in via proton symport (DINSt2)
   Deoxyinosine [extraorganism] + H+ [extraorganism] -> Deoxyinosine [cytosol] + H+ [cytosol]
   Genes: nupG

61. deoxycytidine transport in via proton symport (DCYTt2)
   Deoxycytidine [extraorganism] + H+ [extraorganism] -> Deoxycytidine [cytosol] + H+ [cytosol]
   Genes: nupG or nupC

62. N-acetylneuraminate proton symport (ACNAMt2)
   N-Acetylneuraminate [extraorganism] + H+ [extraorganism] -> N-Acetylneuraminate [cytosol] + H+ [cytosol]
   Genes: nanT

63. L-idonate transport via proton symport, reversible (IDONt2r), EC 3.6.3
   H+ [extraorganism] + L-Idonate [extraorganism] <-> H+ [cytosol] + L-Idonate [cytosol]
   Genes: idnT

64. acetaldehyde reversible transport (ACALDt)
   Acetaldehyde [extraorganism] <-> Acetaldehyde [cytosol]
   Genes: unknown gene

65. L-fucose transport via proton symport (FUCt)
   L-Fucose [extraorganism] + H+ [extraorganism] <-> L-Fucose [cytosol] + H+ [cytosol]
   Genes: fucP

66. acetoacetate transport via proton symport (ACACt2)
   Acetoacetate [extraorganism] + H+ [extraorganism] <-> Acetoacetate [cytosol] + H+ [cytosol]
   Genes: atoE

67. phosphate reversible transport via symport (PIt2r)
   H+ [extraorganism] + Phosphate [extraorganism] <-> H+ [cytosol] + Phosphate [cytosol]
   Genes: pitA or pitB

68. Nicotinic acid uptake (NACUP)
   Nicotinate [extraorganism] -> Nicotinate [cytosol]
   Genes: unknown gene

69. melibiose transport in via symport (MELIBt2)
   H+ [extraorganism] + Melibiose [extraorganism] -> H+ [cytosol] + Melibiose [cytosol]
   Genes: melB

70. xanthine reversible transport (XANt)
   Xanthine [extraorganism] <-> Xanthine [cytosol]
   Genes: unknown gene

71. Fucose 1-phosphate transport via phosphate antiport (FUCPt6_2)
   L-Fucose 1-phosphate [extraorganism] + 2 Phosphate [cytosol] -> L-Fucose 1-phosphate [cytosol] + 2 Phosphate [extraorganism]
   Genes: uhpT

72. o2 transport (diffusion) (O2t)
   O2 [extraorganism] <-> O2 [cytosol]
   Genes: unknown gene

73. Lysine/Cadaverine antiporter (CADVt)
   1,5-Diaminopentane [cytosol] + H+ [extraorganism] + L-Lysine [extraorganism] -> 1,5-Diaminopentane [extraorganism] + H+ [cytosol] + L-Lysine [cytosol]
   Genes: cadB

74. N-acetyl-D-mannosamine transport via PTS (ACMANApts)
   N-Acetyl-D-mannosamine [extraorganism] + Phosphoenolpyruvate [cytosol] -> N-Acetyl-D-mannosamine 6-phosphate [cytosol] + Pyruvate [cytosol]
   Genes: ptsH and ptsI and manY and manX and manZ

75. D-lactate transport via proton symport (D_LACt2)
   H+ [extraorganism] + D-Lactate [extraorganism] <-> H+ [cytosol] + D-Lactate [cytosol]
   Genes: glcA or lldP

76. CO2 transporter via diffusion (CO2t)
   CO2 [extraorganism] <-> CO2 [cytosol]
   Genes: unknown gene

77. L-lactate reversible transport via proton symport (L_LACt2r)
   H+ [extraorganism] + L-Lactate [extraorganism] <-> H+ [cytosol] + L-Lactate [cytosol]
   Genes: glcA or lldP

78. Pantothenate sodium symporter (PNTOt4)
   Sodium [extraorganism] + (R)-Pantothenate [extraorganism] -> Sodium [cytosol] + (R)-Pantothenate [cytosol]
   Genes: panF

79. succinate transport via proton symport (2 H) (SUCCt2_2)
   2 H+ [extraorganism] + Succinate [extraorganism] -> 2 H+ [cytosol] + Succinate [cytosol]
   Genes: dctA

80. Citrate transport via succinate antiport (CITt7)
   Citrate [extraorganism] + Succinate [cytosol] -> Citrate [cytosol] + Succinate [extraorganism]
   Genes: citT

81. Succintate transport via proton symport (3 H) (SUCCt2_3)
   3 H+ [extraorganism] + Succinate [extraorganism] -> 3 H+ [cytosol] + Succinate [cytosol]
   Genes: dcuB or dcuA

Genes: glpF, ptsH, ptsI, manY, manZ, manX, proP, uhpT, amtB, trkG, trkH, dctA, nupG, lysP, nupC, btuD, btuF, btuB, btuC, mtr, putP, xapB, gltP, kgtP, pnuC, dcuB, dcuA, focB, focA, lacY, atoE, xanP, gabP, betT, yeaV, rutG, caiT, cycA, galP, citT, glcA, lldP, sstT, yaaJ, potE, malK, malG, malF, lamB, malE, dcuC, chaA, nhaB, nanT, idnT, fucP, pitA, pitB, melB, cadB, panF